2-Oxocarboxylic acid metabolism - Anas platyrhynchos (mallard)
KEGG pathway apla01210
Organism: Anas platyrhynchos (mallard) (Eukaryotes > Animals > Birds > Anseriformes)
Genes are placed on KEGG's reference pathway by orthology. The organism may not use every step.
Class: Pathway map

2-Oxocarboxylic acids, also called 2-oxo acids and alpha-keto acids, are the most elementary set of metabolites that includes pyruvate (2-oxopropanoate), 2-oxobutanoate, oxaloacetate (2-oxosuccinate) and 2-oxoglutarate. This diagram illustrates the architecture of chain extension and modification reaction modules for 2-oxocarboxylic acids. The chain extension module RM001 is a tricarboxylic pathway where acetyl-CoA derived carbon is used to extend the chain length by one. The chain modification modules RM002 (including RM032) and RM033, together with a reductive amination step (RC00006 or RC00036), generate basic and branched-chain amino acids, respectively. The modification module RM030 is used in the biosynthesis of glucosinolates, a class of plant secondary metabolites, for conversion to oxime followed by addition of thio-glucose moiety. Furthermore, the chain extension from 2-oxoadipate to 2-oxosuberate is followed by coenzyme B biosynthesis in methonogenic archaea.

## Citrate cycle, first carbon oxidation, oxaloacetate => 2-oxoglutarate (module M00010, complete in this genome)
1) Oxaloacetate + Acetyl-CoA => Citrate. Citrate + CoA <=> Acetyl-CoA + H2O + Oxaloacetate (R00351, EC 2.3.3.1). Catalysed by citrate synthase: CS (119714631).
2) Citrate => Isocitrate. Citrate <=> cis-Aconitate + H2O (R01325, EC 4.2.1.3). Catalysed by aconitate hydratase: ACO1 (101789751), ACO2 (101794896). Then: Isocitrate <=> cis-Aconitate + H2O (R01900, EC 4.2.1.3). Catalysed by aconitate hydratase: ACO1, ACO2. Alternatively: Citrate <=> Isocitrate (R01324, EC 4.2.1.3). Catalysed by aconitate hydratase: ACO1, ACO2.
3) Isocitrate => 2-Oxoglutarate. Isocitrate + NADP+ <=> Oxalosuccinate + NADPH + H+ (R01899, EC 1.1.1.42). Catalysed by isocitrate dehydrogenase: IDH1 (101801445), IDH2 (113844902). Then: Oxalosuccinate <=> 2-Oxoglutarate + CO2 (R00268, EC 1.1.1.42). Catalysed by isocitrate dehydrogenase: IDH1, IDH2. Alternatively: Isocitrate + NADP+ <=> 2-Oxoglutarate + CO2 + NADPH + H+ (R00267, EC 1.1.1.42). Catalysed by isocitrate dehydrogenase: IDH1, IDH2. Alternatively: Isocitrate + NAD+ <=> 2-Oxoglutarate + CO2 + NADH + H+ (R00709, EC 1.1.1.41). Catalysed by isocitrate dehydrogenase (NAD+): IDH3A (101795551), IDH3B (110353412).

## Further reactions
  3-Methyl-2-oxobutanoic acid <=> L-Valine. L-Valine + 2-Oxoglutarate <=> 3-Methyl-2-oxobutanoic acid + L-Glutamate (R01214, EC 2.6.1.42). Catalysed by branched-chain amino acid aminotransferase: BCAT1 (101799002).
  (S)-3-Methyl-2-oxopentanoic acid <=> L-Isoleucine. L-Isoleucine + 2-Oxoglutarate <=> (S)-3-Methyl-2-oxopentanoic acid + L-Glutamate (R02199, EC 2.6.1.42). Catalysed by branched-chain amino acid aminotransferase: BCAT1.
  N-Acetylornithine => L-Ornithine. N-Acetylornithine + H2O <=> Acetate + L-Ornithine (R00669, EC 3.5.1.14). Catalysed by aminoacylase: ACY1 (101803141).
  2-Oxoglutarate <=> L-Glutamate. L-Alanine + 2-Oxoglutarate <=> Pyruvate + L-Glutamate (R00258, EC 2.6.1.2). Catalysed by alanine transaminase: GPT2 (101793959).
  Links 2-Oxoglutarate + L-Phenylalanine and L-Glutamate + Phenylpyruvate. L-Phenylalanine + 2-Oxoglutarate <=> Phenylpyruvate + L-Glutamate (R00694, EC 2.6.1.1). Catalysed by aspartate aminotransferase, cytoplasmic: GOT1 (101803039); aspartate aminotransferase, mitochondrial: GOT2 (101803134).
  Links 2-Oxoglutarate + L-Tyrosine and L-Glutamate + 3-(4-Hydroxyphenyl)pyruvate. L-Tyrosine + 2-Oxoglutarate <=> 3-(4-Hydroxyphenyl)pyruvate + L-Glutamate (R00734, EC 2.6.1.1). Catalysed by aspartate aminotransferase, cytoplasmic: GOT1; aspartate aminotransferase, mitochondrial: GOT2.
  2-Oxoglutarate => Succinyl-CoA. 2-Oxoglutarate + CoA + NAD+ <=> Succinyl-CoA + CO2 + NADH + H+ (R08549, EC 1.2.1.105). Catalysed by 2-oxoglutarate dehydrogenase E1 component: OGDHL (101794151), OGDH (119713474); dihydrolipoyl dehydrogenase: DLD (101801299), DLD (119716295); 2-oxoglutarate dehydrogenase E2 component (dihydrolipoamide succinyltransferase): DLST (101800749).
  2-Oxoadipate => Glutaryl-CoA. 2-Oxoadipate + CoA + NAD+ <=> Glutaryl-CoA + CO2 + NADH + H+ (R01933, EC 1.2.1.-). Catalysed by dihydrolipoyl dehydrogenase: DLD; 2-oxoglutarate dehydrogenase E2 component (dihydrolipoamide succinyltransferase): DLST; 2-oxoadipate dehydrogenase E1 component: DHTKD1 (101799410).
  2-Oxoadipate <=> L-2-Aminoadipate. L-2-Aminoadipate + 2-Oxoglutarate <=> 2-Oxoadipate + L-Glutamate (R01939, EC 2.6.1.39). Catalysed by kynurenine/2-aminoadipate aminotransferase: AADAT (101797673).
  Pyruvate => Acetyl-CoA. Pyruvate + CoA + NAD+ <=> Acetyl-CoA + CO2 + NADH + H+ (R00209, EC 1.2.1.104). Catalysed by pyruvate dehydrogenase E1 component subunit alpha: PDHA1 (101791708); pyruvate dehydrogenase E1 component subunit beta: PDHB (101789682); dihydrolipoyl dehydrogenase: DLD; pyruvate dehydrogenase E2 component (dihydrolipoyllysine-residue acetyltransferase): DLAT (110354653).
  3-Methyl-2-oxobutanoic acid => 2-Methylpropanoyl-CoA. 3-Methyl-2-oxobutanoic acid + CoA + NAD+ <=> 2-Methylpropanoyl-CoA + CO2 + NADH + H+ (R01210, EC 1.2.1.25). Catalysed by 2-oxoisovalerate dehydrogenase E1 component subunit beta: BCKDHB (101790102); dihydrolipoyl dehydrogenase: DLD; 2-oxoisovalerate dehydrogenase E2 component (dihydrolipoyl transacylase): DBT (101794940).
  2-Oxobutanoate <=> (S)-2-Aminobutanoate. (S)-2-Aminobutanoate + 2-Oxoglutarate <=> 2-Oxobutanoate + L-Glutamate (R10991, EC 2.6.1.42). Catalysed by branched-chain amino acid aminotransferase: BCAT1.
  2-Oxobutanoate <=> (S)-2-Aminobutanoate. L-Alanine + 2-Oxobutanoate <=> Pyruvate + (S)-2-Aminobutanoate (R10992, EC 2.6.1.44). Catalysed by alanine-glyoxylate transaminase / (R)-3-amino-2-methylpropionate-pyruvate transaminase: AGXT2 (101799853).
  (S)-3-Methyl-2-oxopentanoic acid => (S)-2-Methylbutanoyl-CoA. (S)-3-Methyl-2-oxopentanoic acid + CoA + NAD+ <=> (S)-2-Methylbutanoyl-CoA + CO2 + NADH + H+ (R03171, EC 1.2.1.25). Catalysed by 2-oxoisovalerate dehydrogenase E1 component subunit beta: BCKDHB; dihydrolipoyl dehydrogenase: DLD; 2-oxoisovalerate dehydrogenase E2 component (dihydrolipoyl transacylase): DBT.
  Oxaloacetate <=> L-Aspartate. L-Aspartate + 2-Oxoglutarate <=> Oxaloacetate + L-Glutamate (R00355, EC 2.6.1.1). Catalysed by aspartate aminotransferase, cytoplasmic: GOT1; aspartate aminotransferase, mitochondrial: GOT2.
  4-Methyl-2-oxopentanoate <=> L-Leucine. L-Leucine + 2-Oxoglutarate <=> 4-Methyl-2-oxopentanoate + L-Glutamate (R01090, EC 2.6.1.42). Catalysed by branched-chain amino acid aminotransferase: BCAT1.
  4-Methyl-2-oxopentanoate => 3-Methylbutanoyl-CoA. 4-Methyl-2-oxopentanoate + CoA + NAD+ <=> 3-Methylbutanoyl-CoA + CO2 + NADH + H+ (R01651, EC 1.2.1.25). Catalysed by 2-oxoisovalerate dehydrogenase E1 component subunit beta: BCKDHB; dihydrolipoyl dehydrogenase: DLD; 2-oxoisovalerate dehydrogenase E2 component (dihydrolipoyl transacylase): DBT.
  L-Alanine <=> Pyruvate. L-Alanine + Glyoxylate <=> Pyruvate + Glycine (R00369, EC 2.6.1.44). Catalysed by alanine-glyoxylate transaminase / (R)-3-amino-2-methylpropionate-pyruvate transaminase: AGXT2; alanine-glyoxylate transaminase / serine-glyoxylate transaminase / serine-pyruvate transaminase: AGXT (101789792).
  Links 2-Oxo-5-methylthiopentanoic acid and Homomethionine. 2-Oxo-5-methylthiopentanoic acid + L-Amino acid <=> Homomethionine + 2-Oxo acid (R08622, EC 2.6.1.-). Catalysed by branched-chain amino acid aminotransferase: BCAT1.
  Links 2-Oxo-6-methylthiohexanoic acid and Dihomomethionine. 2-Oxo-6-methylthiohexanoic acid + L-Amino acid <=> Dihomomethionine + 2-Oxo acid (R08626, EC 2.6.1.-). Catalysed by branched-chain amino acid aminotransferase: BCAT1.

## Modules complete in this genome
  Citrate cycle, first carbon oxidation, oxaloacetate => 2-oxoglutarate (M00010)
  Pyruvate oxidation, pyruvate => acetyl-CoA (M00307)

## Related pathways
  Citrate cycle (TCA cycle); Arginine biosynthesis; Alanine, aspartate and glutamate metabolism; Glycine, serine and threonine metabolism; Cysteine and methionine metabolism; Valine, leucine and isoleucine biosynthesis; Lysine degradation; Pyruvate metabolism; Propanoate metabolism
